Trypanosoma cruzi Dm28c_GCA_003177105.1.seed (wupeng1998/PEAR): mevalonate pathway III (archaea)
Organism: Trypanosoma cruzi Dm28c
3 reactions.
The model file names no subsystems; reactions are grouped by the subsystem or pathway that their identifiers have in BiGG, VMH, KEGG or MetaCyc, so a group may be only a fragment of its pathway.

reaction | equation | compartment | EC | gene rule | PMID
rxn43975_c0 | ATP + Mevalonic acid => (3R)-5-hydroxy-3-methyl-3-(phosphonatooxy)pentanoate + ADP + H+ | cytosol | 2.7.1.185 | - | -
rxn42732_c0: (R)-mevalonate 3-phosphate 5-hosphotransferase | ATP + (3R)-5-hydroxy-3-methyl-3-(phosphonatooxy)pentanoate => (3R)-3-methyl-3,5-bis(phosphonatooxy)pentanoate + ADP + H+ | cytosol | 2.7.1.186 | - | -
rxn41263_c0 | H+ + (3R)-3-methyl-3,5-bis(phosphonatooxy)pentanoate => Isopentenyl phosphate + Phosphate + CO2 | cytosol | 4.1.1.110 | - | -